Carbon metabolism - Methylorubrum thiocyanatum JCM 10893
KEGG pathway mthc01200
Organism: Methylorubrum thiocyanatum JCM 10893
Derived from the reference map by orthology, which does not show that the pathway is active here.
Only part of this genome's gene assignments is listed here.
Class: Pathway map

## Pentose phosphate pathway, oxidative phase, glucose-6P => ribulose-5P (module M00006, partly present)
1) beta-D-Glucose 6-phosphate => D-Glucono-1,5-lactone 6-phosphate. Reaction R02736 or R10907.
2) D-Glucono-1,5-lactone 6-phosphate => 6-Phospho-D-gluconate. Reaction R02035.
3) 6-Phospho-D-gluconate => D-Ribulose 5-phosphate. 6-Phospho-D-gluconate + NADP+ <=> D-Ribulose 5-phosphate + CO2 + NADPH + H+ (R01528, EC 1.1.1.44). Catalysed by 6-phosphogluconate dehydrogenase: gnd (JCM10893A_41400). Alternatively: 6-Phospho-D-gluconate + NAD+ <=> D-Ribulose 5-phosphate + CO2 + NADH + H+ (R10221, EC 1.1.1.343). Catalysed by 6-phosphogluconate dehydrogenase: gnd.

## Further reactions
- Acetyl-CoA => Malonyl-CoA. ATP + Acetyl-CoA + HCO3- <=> ADP + Orthophosphate + Malonyl-CoA (R00742, EC 6.4.1.2). Catalysed by acetyl-CoA carboxylase, biotin carboxylase subunit: accC (JCM10893A_30600); acetyl-CoA carboxylase carboxyl transferase subunit beta: accD (JCM10893A_45710).
- Fumarate <=> (S)-Malate. (S)-Malate <=> Fumarate + H2O (R01082, EC 4.2.1.2). Catalysed by fumarate hydratase, class II: fumC (JCM10893A_11230).
- Succinate <=> Succinyl-CoA. ATP + Succinate + CoA <=> ADP + Orthophosphate + Succinyl-CoA (R00405, EC 6.2.1.5). Catalysed by succinyl-CoA synthetase alpha subunit: sucD_2 (JCM10893A_21570); succinyl-CoA synthetase beta subunit: sucC (JCM10893A_21560).
- D-Glyceraldehyde 3-phosphate <=> Glycerone phosphate (R01015, EC 5.3.1.1). Catalysed by triosephosphate isomerase (TIM): tpiA (JCM10893A_43430).
- Phosphoenolpyruvate => Pyruvate. ATP + Pyruvate <=> ADP + Phosphoenolpyruvate (R00200, EC 2.7.1.40). Catalysed by pyruvate kinase: pyk_1 (JCM10893A_10390), pyk_2 (JCM10893A_48940).
- Glyoxylate + L-Glutamate => 2-Oxoglutarate + Glycine. Glycine + 2-Oxoglutarate <=> Glyoxylate + L-Glutamate (R00372, EC 2.6.1.44). Catalysed by alanine-glyoxylate transaminase / serine-glyoxylate transaminase / serine-pyruvate transaminase: JCM10893A_19990.
- Glyoxylate => Glycine. L-Alanine + Glyoxylate <=> Pyruvate + Glycine (R00369, EC 2.6.1.44). Catalysed by alanine-glyoxylate transaminase / serine-glyoxylate transaminase / serine-pyruvate transaminase: JCM10893A_19990.
- L-Serine + Glyoxylate <=> Hydroxypyruvate + Glycine (R00588, EC 2.6.1.45). Catalysed by alanine-glyoxylate transaminase / serine-glyoxylate transaminase / serine-pyruvate transaminase: JCM10893A_19990.
- Glycine => Ammonia. Glycine + Tetrahydrofolate + NAD+ <=> 5,10-Methylenetetrahydrofolate + Ammonia + CO2 + NADH + H+ (R01221, EC 1.4.1.27). Catalysed by glycine cleavage system T protein (aminomethyltransferase): gcvT (JCM10893A_33160).
- Formylmethanofuran => 5-Formyl-5,6,7,8-tetrahydromethanopterin. Formylmethanofuran + 5,6,7,8-Tetrahydromethanopterin <=> Methanofuran + 5-Formyl-5,6,7,8-tetrahydromethanopterin (R03390, EC 2.3.1.101). Catalysed by formylmethanofuran--tetrahydromethanopterin N-formyltransferase: fhcD (JCM10893A_19670).
- Formate + Tetrahydrofolate => 10-Formyltetrahydrofolate. Tetrahydrofolate + Formate + ATP <=> ADP + Orthophosphate + 10-Formyltetrahydrofolate (R00943, EC 6.3.4.3). Catalysed by formate--tetrahydrofolate ligase: JCM10893A_36510.
- [Protein]-S8-aminomethyldihydrolipoyllysine + Tetrahydrofolate <=> Dihydrolipoylprotein + 5,10-Methylenetetrahydrofolate + Ammonia (R04125, EC 2.1.2.10). Catalysed by glycine cleavage system T protein (aminomethyltransferase): gcvT.
- O-Phospho-L-serine => L-Serine. O-Phospho-L-serine + H2O <=> L-Serine + Orthophosphate (R00582, EC 3.1.3.3). Catalysed by phosphoserine phosphatase: serB (JCM10893A_11320).
- L-Serine => O-Acetyl-L-serine. L-Serine + Acetyl-CoA <=> O-Acetyl-L-serine + CoA (R00586, EC 2.3.1.30). Catalysed by serine O-acetyltransferase: cysE_1 (JCM10893A_17400), cysE_2 (JCM10893A_24300).
- Pyruvate => Acetyl-CoA. Pyruvate + CoA + NAD+ <=> Acetyl-CoA + CO2 + NADH + H+ (R00209, EC 1.2.1.104). Catalysed by pyruvate dehydrogenase E2 component (dihydrolipoyllysine-residue acetyltransferase): JCM10893A_09920.
- L-Serine => Ammonia + Pyruvate. L-Serine <=> Pyruvate + Ammonia (R00220, EC 4.3.1.19). Catalysed by threonine dehydratase: ilvA (JCM10893A_07380).
